# Cardiolipin Biosynthesis CL(16:1(9Z)/22:5(4Z,7Z,10Z,13Z,16Z)/22:5(4Z,7Z,10Z,13Z,16Z)/18:0) (SMP0027830, PW028707)

Organism: Homo sapiens
Category: Metabolite Pathway / Metabolic

## Summary
Cardiolipin (CL) is an important component of the inner mitochondrial membrane where it constitutes about 20% of the total lipid composition. It is essential for the optimal function of numerous enzymes that are involved in mitochondrial energy metabolism. (Wikipedia) Cardiolipin biosynthesis occurs mainly in the mitochondria, but there also exists an alternative synthesis route for CDP-diacylglycerol that takes place in the endoplasmic reticulum. This second route may supplement this pathway. All membrane-localized enzymes are coloured dark green in the image. First, dihydroxyacetone phosphate (or glycerone phosphate) from glycolysis is used by the cytosolic enzyme glycerol-3-phosphate dehydrogenase [NAD(+)] to synthesize sn-glycerol 3-phosphate. Second, the mitochondrial outer membrane enzyme glycerol-3-phosphate acyltransferase esterifies an acyl-group to the sn-1 position of sn-glycerol 3-phosphate to form 1-acyl-sn-glycerol 3-phosphate (lysophosphatidic acid or LPA). Third, the enzyme 1-acyl-sn-glycerol-3-phosphate acyltransferase converts LPA into phosphatidic acid (PA or 1,2-diacyl-sn-glycerol 3-phosphate) by esterifying an acyl-group to the sn-2 position of the glycerol backbone. PA is then transferred to the inner mitochondrial membrane to continue cardiolipin synthesis. Fourth, magnesium-dependent phosphatidate cytidylyltransferase catalyzes the conversion of PA into CDP-diacylglycerol. Fifth, CDP-diacylglycerol--glycerol-3-phosphate 3-phosphatidyltransferase synthesizes phosphatidylglycerophosphate (PGP). Sixth, phosphatidylglycerophosphatase and protein-tyrosine phosphatase dephosphorylates PGP to form phosphatidylglycerol (PG). Last, cardiolipin synthase catalyzes the synthesis of cardiolipin by transferring a phosphatidyl group from a second CDP-diacylglycerol to PG. It requires a divalent metal cation cofactor.

## Reactions
1. NADH + Dihydroxyacetone phosphate + Hydrogen Ion => NAD + Glycerol 3-phosphate; catalyst: Glycerol-3-phosphate dehydrogenase [NAD(+)], cytoplasmic (GPD1)
2. Palmitoleyl-CoA + Glycerol 3-phosphate => Coenzyme A + LPA(16:1(9Z)/0:0); catalyst: Glycerol-3-phosphate acyltransferase 1, mitochondrial (GPAM)
3. Osbondoyl-CoA + LPA(16:1(9Z)/0:0) => PA(16:1(9Z)/22:5(4Z,7Z,10Z,13Z,16Z)) + Coenzyme A; catalyst: 1-acyl-sn-glycerol-3-phosphate acyltransferase epsilon (AGPAT5)
4. PA(16:1(9Z)/22:5(4Z,7Z,10Z,13Z,16Z)) + Cytidine triphosphate => Pyrophosphate + CDP-DG(16:1(9Z)/22:5(4Z,7Z,10Z,13Z,16Z)); catalyst: Phosphatidate cytidylyltransferase 2 (CDS2); EC 2.7.7.41
5. Glycerol 3-phosphate + CDP-DG(16:1(9Z)/22:5(4Z,7Z,10Z,13Z,16Z)) => Cytidine monophosphate + PGP(16:1(9Z)/22:5(4Z,7Z,10Z,13Z,16Z)); catalyst: CDP-diacylglycerol--glycerol-3-phosphate 3-phosphatidyltransferase, mitochondrial (PGS1); EC 2.7.8.5
6. PGP(16:1(9Z)/22:5(4Z,7Z,10Z,13Z,16Z)) + Water => PG(16:1(9Z)/22:5(4Z,7Z,10Z,13Z,16Z)) + Phosphate; catalyst: Phosphatidylglycerophosphatase and protein-tyrosine phosphatase 1 (PTPMT1)
7. CDP-DG(22:5(4Z,7Z,10Z,13Z,16Z)/18:0) + PG(16:1(9Z)/22:5(4Z,7Z,10Z,13Z,16Z)) => Cytidine monophosphate + CL(16:1(9Z)/22:5(4Z,7Z,10Z,13Z,16Z)/22:5(4Z,7Z,10Z,13Z,16Z)/18:0); catalyst: Cardiolipin synthase (CRLS1)

## Linked pathways
Glycolysis via Dihydroxyacetone phosphate

## Proteins
Phosphatidate cytidylyltransferase 2 (CDS2, O95674); Cardiolipin synthase (CRLS1, Q9UJA2); CDP-diacylglycerol--glycerol-3-phosphate 3-phosphatidyltransferase, mitochondrial (PGS1, Q32NB8); Glycerol-3-phosphate acyltransferase 1, mitochondrial (GPAM, Q9HCL2); Glycerol-3-phosphate dehydrogenase [NAD(+)], cytoplasmic (GPD1, P21695); Phosphatidylglycerophosphatase and protein-tyrosine phosphatase 1 (PTPMT1, Q8WUK0); 1-acyl-sn-glycerol-3-phosphate acyltransferase epsilon (AGPAT5, Q9NUQ2)

## Metabolites
CDP-DG(16:1(9Z)/22:5(4Z,7Z,10Z,13Z,16Z)); CDP-DG(22:5(4Z,7Z,10Z,13Z,16Z)/18:0); CL(16:1(9Z)/22:5(4Z,7Z,10Z,13Z,16Z)/22:5(4Z,7Z,10Z,13Z,16Z)/18:0); Coenzyme A; Cytidine monophosphate; Cytidine triphosphate; Dihydroxyacetone phosphate; Glycerol 3-phosphate; Hydrogen Ion; LPA(16:1(9Z)/0:0); NAD; NADH; Osbondoyl-CoA; PA(16:1(9Z)/22:5(4Z,7Z,10Z,13Z,16Z)); PG(16:1(9Z)/22:5(4Z,7Z,10Z,13Z,16Z)); PGP(16:1(9Z)/22:5(4Z,7Z,10Z,13Z,16Z)); Palmitoleyl-CoA; Phosphate; Pyrophosphate; Water

## References
PMID 16678169, PMID 21173190, PMID 22409430, PMID 18238778, PMID 16460752, PMID 24549054, PMID 7772607, PMID 14702039, PMID 17974005